Pathway: Ribosome - Rickettsia rickettsii Morgan
KEGG pathway rrm03010
Organism: Rickettsia rickettsii Morgan (Prokaryotes > Bacteria > Alphaproteobacteria > Rickettsia)
Derived from the reference map by orthology, which does not show that the pathway is active here.
Class: Genetic Information Processing > Translation

Genes
- RRM_04885: 16S ribosomal RNA [K01977]
- RRM_01540: 23S ribosomal RNA [K01980]
- RRM_01545: 5S ribosomal RNA [K01985]
- RRM_01015: large subunit ribosomal protein L1 [K02863]
- RRM_01020: large subunit ribosomal protein L10 [K02864]
- RRM_01010: large subunit ribosomal protein L11 [K02867]
- RRM_01740: large subunit ribosomal protein L13 [K02871]
- RRM_05185: large subunit ribosomal protein L14 [K02874]
- RRM_05140: large subunit ribosomal protein L15 [K02876]
- RRM_05200: large subunit ribosomal protein L16 [K02878]
- RRM_05110: large subunit ribosomal protein L17 [K02879]
- RRM_05155: large subunit ribosomal protein L18 [K02881]
- RRM_00875: large subunit ribosomal protein L19 [K02884]
- rplB (RRM_05220): large subunit ribosomal protein L2 [K02886]
- rplT (RRM_04830): large subunit ribosomal protein L20 [K02887]
- rplU (RRM_05985): large subunit ribosomal protein L21 [K02888]
- RRM_05210: large subunit ribosomal protein L22 [K02890]
- RRM_05225: large subunit ribosomal protein L23 [K02892]
- RRM_05180: large subunit ribosomal protein L24 [K02895]
- RRM_04815: large subunit ribosomal protein L25 [K02897]
- RRM_05990: large subunit ribosomal protein L27 [K02899]
- RRM_00800: large subunit ribosomal protein L28 [K02902]
- RRM_05195: large subunit ribosomal protein L29 [K02904]
- RRM_05235: large subunit ribosomal protein L3 [K02906]
- RRM_05145: large subunit ribosomal protein L30 [K02907]
- RRM_00805: large subunit ribosomal protein L31 [K02909]
- RRM_06150: large subunit ribosomal protein L32 [K02911]
- RRM_07000: large subunit ribosomal protein L33 [K02913]
- RRM_04835: large subunit ribosomal protein L34 [K02914]
- RRM_04825: large subunit ribosomal protein L35 [K02916]
- RRM_04165: large subunit ribosomal protein L36 [K02919]
- RRM_05230: large subunit ribosomal protein L4 [K02926]
- RRM_05175: large subunit ribosomal protein L5 [K02931]
- RRM_05160: large subunit ribosomal protein L6 [K02933]
- RRM_01025: large subunit ribosomal protein L7/L12 [K02935]
- RRM_00415: large subunit ribosomal protein L9 [K02939]
- RRM_04005: small subunit ribosomal protein S1 [K02945]
- rpsJ (RRM_05240): small subunit ribosomal protein S10 [K02946]
- RRM_05120: small subunit ribosomal protein S11 [K02948]
- RRM_00975: small subunit ribosomal protein S12 [K02950]
- RRM_05125: small subunit ribosomal protein S13 [K02952]
- RRM_05170: small subunit ribosomal protein S14 [K02954]
- RRM_03555: small subunit ribosomal protein S15 [K02956]
- RRM_06995: small subunit ribosomal protein S16 [K02959]
- RRM_05190: small subunit ribosomal protein S17 [K02961]
- RRM_00410: small subunit ribosomal protein S18 [K02963]
- RRM_05215: small subunit ribosomal protein S19 [K02965]
- RRM_00690: small subunit ribosomal protein S2 [K02967]
- RRM_05105: small subunit ribosomal protein S20 [K02968]
- RRM_04905: small subunit ribosomal protein S21 [K02970]
- RRM_05205: small subunit ribosomal protein S3 [K02982]
- RRM_02525: small subunit ribosomal protein S4 [K02986]
- RRM_05150: small subunit ribosomal protein S5 [K02988]
- RRM_00405: small subunit ribosomal protein S6 [K02990]
- RRM_00980: small subunit ribosomal protein S7 [K02992]
- RRM_05165: small subunit ribosomal protein S8 [K02994]
- RRM_01745: small subunit ribosomal protein S9 [K02996]
